Chloroalkane and chloroalkene degradation - Escherichia coli DH1
KEGG pathway edh00625
Organism: Escherichia coli DH1 (Prokaryotes > Bacteria > Enterobacteria > Escherichia)
The steps and any description are KEGG's general ones. This genome's genes are matched to them by orthology.
Class: Metabolism > Xenobiotics biodegradation and metabolism

## Reactions
  trans-3-Chloro-2-propene-1-ol => trans-3-Chloroallyl aldehyde. trans-3-Chloro-2-propene-1-ol + NAD+ <=> trans-3-Chloroallyl aldehyde + NADH + H+ (R05233, EC 1.1.1.1). Catalysed by S-(hydroxymethyl)glutathione dehydrogenase / alcohol dehydrogenase: EcDH1_3250; acetaldehyde dehydrogenase / alcohol dehydrogenase: EcDH1_2409; alcohol dehydrogenase, propanol-preferring: EcDH1_2169; alcohol dehydrogenase: EcDH1_0119.
  cis-3-Chloro-2-propene-1-ol => cis-3-Chloroallyl aldehyde. cis-3-Chloro-2-propene-1-ol + NAD+ <=> cis-3-Chloroallyl aldehyde + NADH + H+ (R05234, EC 1.1.1.1). Catalysed by S-(hydroxymethyl)glutathione dehydrogenase / alcohol dehydrogenase: EcDH1_3250; acetaldehyde dehydrogenase / alcohol dehydrogenase: EcDH1_2409; alcohol dehydrogenase, propanol-preferring: EcDH1_2169; alcohol dehydrogenase: EcDH1_0119.
